Pathway: C5-Branched dibasic acid metabolism - Arthrobacter sp. YC-RL1
KEGG pathway ary00660
Organism: Arthrobacter sp. YC-RL1 (Prokaryotes > Bacteria > Actinomycetota > Arthrobacter)
Projected from a reference pathway through KEGG orthologs, so not all of it need apply to this organism.
Class: Metabolism > Carbohydrate metabolism

Isoleucine biosynthesis, pyruvate => 2-oxobutanoate (module M00535, partly present)
1) Pyruvate => (R)-2-Methylmalate. Reaction R07399. No gene is listed for this step.
2) (R)-2-Methylmalate <=> 2-Methylmaleate. (R)-2-Methylmalate <=> 2-Methylmaleate + H2O (R03896, EC 4.2.1.35). Catalysed by 3-isopropylmalate/(R)-2-methylmalate dehydratase large subunit: ATC04_10685; 3-isopropylmalate/(R)-2-methylmalate dehydratase small subunit: ATC04_10680.
3) 2-Methylmaleate <=> D-erythro-3-Methylmalate. 2-Methylmaleate + H2O <=> D-erythro-3-Methylmalate (R03898, EC 4.2.1.35). Catalysed by 3-isopropylmalate/(R)-2-methylmalate dehydratase large subunit: ATC04_10685; 3-isopropylmalate/(R)-2-methylmalate dehydratase small subunit: ATC04_10680.
4) D-erythro-3-Methylmalate <=> 2-Oxobutanoate. 2-Oxobutanoate + CO2 + NADH + H+ <=> D-erythro-3-Methylmalate + NAD+ (R00994, EC 1.1.1.85). Catalysed by 3-isopropylmalate dehydrogenase: ATC04_10750.

Further reactions
  Pyruvate => (S)-2-Acetolactate. (S)-2-Acetolactate + CO2 <=> 2 Pyruvate (R00226, EC 2.2.1.6). Catalysed by acetolactate synthase I/II/III large subunit: ATC04_02315, ATC04_11045, ATC04_15155, ATC04_16825; acetolactate synthase I/III small subunit: ATC04_11040.
  Itaconate <=> Itaconyl-CoA. ATP + Itaconate + CoA <=> ADP + Orthophosphate + Itaconyl-CoA (R02404, EC 6.2.1.5). Catalysed by succinyl-CoA synthetase alpha subunit: ATC04_15220; succinyl-CoA synthetase beta subunit: ATC04_15225.
